genericHuman (SysBioChalmers/LiverCellMetabolismSimulation): Artificial reactions
Organism: Homo sapiens
8 reactions.

- ATP + H2O → ADP + Pi in the cytosol. human_ATPMaintainance, no gene assigned.
- 0.0778 alanine + 0.0531 arginine + 0.0373 asparagine + 0.0547 aspartate + 0.014 cysteine + 0.0778 glutamate + 0.0442 glutamine + 0.0697 glycine + 0.0205 histidine + 0.0502 isoleucine + 0.095 leucine + 0.0716 lysine + 0.023 methionine + 0.0363 phenylalanine + 0.0499 proline + 0.0679 serine + 0.0526 threonine + 0.0096 tryptophan + 0.0274 tyrosine + 0.0674 valine → human protein pool in the cytosol. human_proteinPool, no gene assigned.
- 0.04 cholesterol + 0.02 glycogen + 4.71 human protein pool + 150 human_growthMaintainance + 0.11 human_RNAPool + 0.09 human_DNAPool + 0.12 phosphatidylPool + 0.07 fattyAcidPool + 0.57 metabolitePool → biomass in the cytosol. HumanGrowth, no gene assigned.
- biomass [cytosol] → biomass [compartment s]. humanGrowthTransport, no gene assigned.
- ATP + H2O → ADP + Pi + human_growthMaintainance in the cytosol. human_GrowthMaintainance, no gene assigned.
- 0.3 dAMP + 0.2 dCMP + 0.2 dGMP + 0.3 dTMP → human_DNAPool in the cytosol. human_DNAPool, no gene assigned.
- 0.18 AMP + 0.3 CMP + 0.34 GMP + 0.18 UMP → human_RNAPool in the cytosol. human_RNAPool, no gene assigned.
Boundary reactions, compartment s, leaves the system: biomass.